Aminoacyl-tRNA biosynthesis in Synechocystis sp. PCC 6803 substr. PCC-P
Subsystem of Path2Models BMID000000142647, a genome-scale metabolic model of Synechocystis sp. PCC 6803 substr. PCC-P. It holds 25 reactions and 50 genes.
The model assigns no subsystems; reactions are grouped by the KEGG pathway of their KEGG reaction, so a group may be only a fragment of its pathway. Arrows are two-way because the pipeline did not curate directions.

- (6S)-5,6,7,8-tetrahydrofolate + N-formylmethionyl-tRNA(fMet) ⇌ 10-formyltetrahydrofolate(2-) + Met-tRNA(Met) in the intracellular. 10-Formyltetrahydrofolate:L-methionyl-tRNA N-formyltransferase (EC 2.1.2.9), encoded by SYNPCCP_2336. KEGG R03940.
- H(+) + diphosphate(3-) + AMP + Met-tRNA(Met) ⇌ ATP + L-methionine zwitterion + tRNA(Met) in the intracellular. L-Methionine:tRNAMet ligase (AMP-forming) (EC 6.1.1.10), encoded by SYNPCCP_2406 or MetaCyc_GJOT_2450_MONOMER. KEGG R03659.
- H(+) + ATP + L-cysteine zwitterion + tRNA(Cys) ⇌ diphosphate(3-) + AMP + L-cysteinyl-tRNA(Cys) in the intracellular. L-Cysteine:tRNA(Cys) ligase (AMP-forming) (EC 6.1.1.16), encoded by SYNPCCP_1849 or MetaCyc_GJOT_1873_MONOMER. KEGG R03650.
- ATP + L-glutamate + tRNA(Glu) ⇌ diphosphate(3-) + AMP + L-glutamyl-tRNA(Glu) in the intracellular. L-glutamate:tRNA(Glu) ligase (AMP-forming) (EC 6.1.1.17, 6.1.1.24), encoded by SYNPCCP_2464 or MetaCyc_GJOT_2508_MONOMER. KEGG R05578.
- H2O + ATP + L-glutamine zwitterion + L-glutamyl-tRNA(Glu) ⇌ 2 H(+) + ADP + L-glutamate + Gln-tRNA(Gln) + phosphate in the intracellular. Glu-tRNA(Gln):L-glutamine amido-ligase(ADP-forming) (EC 6.3.5.7), encoded by SYNPCCP_1023 or SYNPCCP_1733 or SYNPCCP_2828 or MetaCyc_GJOT_1036_MONOMER or MetaCyc_GJOT_1757_MONOMER. KEGG R03905.
- H(+) + diphosphate(3-) + AMP + Gln-tRNA(Gln) ⇌ ATP + L-glutamine zwitterion + tRNA(Gln) in the intracellular. L-Glutamine:tRNA(Gln) ligase (AMP-forming) (EC 6.1.1.18), no gene assigned. KEGG R03652.
- H2O + ATP + L-glutamine zwitterion + L-aspartyl-tRNA(Asn) ⇌ 2 H(+) + ADP + L-glutamate + Asn-tRNA(Asn) + phosphate in the intracellular. Asp-tRNA(Asn):L-glutamine amido-ligase (ADP-forming) (EC 6.3.5.6), encoded by SYNPCCP_1023 or SYNPCCP_1733 or SYNPCCP_2828. KEGG R04212.
- H(+) + diphosphate(3-) + AMP + Asn-tRNA(Asn) ⇌ L-asparagine zwitterion + ATP + tRNA(Asn) in the intracellular. L-Asparagine:tRNA(Asn) ligase (AMP-forming) (EC 6.1.1.22), encoded by SYNPCCP_2879 or MetaCyc_GJOT_2927_MONOMER. KEGG R03648.
- H(+) + ATP + tRNA(Gln) + L-glutamate ⇌ diphosphate(3-) + AMP + L-glutamyl-tRNA(Glu) in the intracellular. L-Glutamate:tRNA(Gln) ligase (AMP-forming) (EC 6.1.1.24), encoded by MetaCyc_GJOT_2508_MONOMER. KEGG R03651.
- H(+) + diphosphate(3-) + AMP + L-isoleucyl-tRNA(Ile) ⇌ L-isoleucine zwitterion + ATP + tRNA(Ile) in the intracellular. L-Isoleucine:tRNA(Ile) ligase (AMP-forming) (EC 6.1.1.5), encoded by SYNPCCP_0970 or MetaCyc_GJOT_981_MONOMER. KEGG R03656.
- H(+) + diphosphate(3-) + AMP + L-histidyl-tRNA(His) ⇌ L-histidine zwitterion + ATP + tRNA(His) in the intracellular. L-Histidine:tRNA(His) ligase (AMP-forming) (EC 6.1.1.21), encoded by SYNPCCP_2206 or MetaCyc_GJOT_2246_MONOMER. KEGG R03655.
- H(+) + diphosphate(3-) + AMP + L-phenylalanyl-tRNA(Phe) ⇌ ATP + tRNA(Phe) + L-phenylalanine in the intracellular. L-Phenylalanine:tRNA(Ala) ligase (AMP-forming) (EC 6.1.1.20), encoded by SYNPCCP_1814 or SYNPCCP_2363 or MetaCyc_GJOT_1838_MONOMER or MetaCyc_GJOT_2406_MONOMER. KEGG R03660.
- 2 H(+) + diphosphate(3-) + AMP + Arg-tRNA(Arg) ⇌ ATP + L-argininium(1+) + tRNA(Arg) in the intracellular. L-Arginine:tRNA(Arg) ligase (AMP-forming) (EC 6.1.1.19), encoded by SYNPCCP_2868 or MetaCyc_GJOT_2916_MONOMER. KEGG R03646.
- H(+) + diphosphate(3-) + AMP + glycyl-tRNA(Gly) ⇌ glycine + ATP + tRNA(Gly) in the intracellular. glycine:tRNA(Gly) ligase (AMP-forming) (EC 6.1.1.14), encoded by SYNPCCP_2252 or SYNPCCP_2392 or MetaCyc_GJOT_2294_MONOMER or MetaCyc_GJOT_2436_MONOMER. KEGG R03654.
- ATP + L-aspartate(1-) + tRNA(Asp) ⇌ diphosphate(3-) + AMP + L-aspartyl-tRNA(Asn) in the intracellular. L-Aspartate:tRNA(Asp) ligase (AMP-forming) (EC 6.1.1.12, 6.1.1.23), encoded by SYNPCCP_1333 or MetaCyc_GJOT_1350_MONOMER. KEGG R05577.
- H(+) + diphosphate(3-) + AMP + L-seryl-tRNA(Ser) ⇌ ATP + L-serine + tRNA(Ser) in the intracellular. L-Serine:tRNA(Ser) ligase (AMP-forming) (EC 6.1.1.11), encoded by SYNPCCP_0652 or MetaCyc_GJOT_660_MONOMER. KEGG R03662.
- H(+) + ATP + L-serine + tRNA(Sec) ⇌ diphosphate(3-) + AMP + L-seryl-tRNA(Sec) in the intracellular. L-serine:tRNASec ligase (AMP-forming) (EC 6.1.1.11), encoded by SYNPCCP_0652 or MetaCyc_GJOT_660_MONOMER. KEGG R08218.
- H(+) + diphosphate(3-) + AMP + L-valyl-tRNA(Val) ⇌ L-valine zwitterion + ATP + tRNA(Val) in the intracellular. L-Valine:tRNAVal ligase (AMP-forming) (EC 6.1.1.9), encoded by SYNPCCP_2916 or MetaCyc_GJOT_2966_MONOMER. KEGG R03665.
- H(+) + diphosphate(3-) + AMP + Ala-tRNA(Ala) ⇌ ATP + L-alanine zwitterion + tRNA(Ala) in the intracellular. L-Alanine:tRNA(Ala) ligase (AMP-forming) (EC 6.1.1.7), encoded by SYNPCCP_1950 or MetaCyc_GJOT_1978_MONOMER. KEGG R03038.
- H(+) + ATP + L-lysinium(1+) + MNXM95609 ⇌ diphosphate(3-) + AMP + L-lysyl-tRNA(Lys) in the intracellular. L-Lysine:tRNALys ligase (AMP-forming) (EC 6.1.1.6), encoded by SYNPCCP_0908 or MetaCyc_GJOT_919_MONOMER. KEGG R03658.
- H(+) + diphosphate(3-) + AMP + Leu-tRNA(Leu) ⇌ L-leucine zwitterion + ATP + tRNA(Leu) in the intracellular. L-Leucine:tRNA(Leu) ligase (AMP-forming) (EC 6.1.1.4), encoded by SYNPCCP_0726 or MetaCyc_GJOT_735_MONOMER. KEGG R03657.
- H(+) + diphosphate(3-) + AMP + L-threonyl-tRNA(Thr) ⇌ L-threonine zwitterion + ATP + tRNA(Thr) in the intracellular. L-Threonine:tRNA(Thr) ligase (AMP-forming) (EC 6.1.1.3), encoded by SYNPCCP_2595 or MetaCyc_GJOT_2642_MONOMER. KEGG R03663.
- H(+) + diphosphate(3-) + AMP + L-tryptophyl-tRNA(Trp) ⇌ ATP + tRNA(Trp) + L-tryptophan zwitterion in the intracellular. L-Tryptophan -tRNA(Trp) ligase (AMP-forming) (EC 6.1.1.2), encoded by SYNPCCP_1123 or MetaCyc_GJOT_1138_MONOMER. KEGG R03664.
- H(+) + diphosphate(3-) + AMP + L-tyrosyl-tRNA(Tyr) ⇌ ATP + L-tyrosine zwitterion + tRNA(Tyr) in the intracellular. L-Tyrosine:tRNA(Tyr) ligase (AMP-forming) (EC 6.1.1.1), encoded by SYNPCCP_0592 or SYNPCCP_0595 or MetaCyc_GJOT_603_MONOMER or MetaCyc_GJOT_600_MONOMER. KEGG R02918.
- H(+) + diphosphate(3-) + AMP + L-prolyl-tRNA(Pro) ⇌ L-proline + ATP + tRNA(Pro) in the intracellular. L-proline:tRNA(Pro) ligase (AMP-forming) (EC 6.1.1.15), encoded by SYNPCCP_1431 or MetaCyc_GJOT_1449_MONOMER. KEGG R03661.

Genes: SYNPCCP_2336, SYNPCCP_2464, MetaCyc_GJOT_2508_MONOMER, SYNPCCP_0970, MetaCyc_GJOT_981_MONOMER, SYNPCCP_2879, MetaCyc_GJOT_2927_MONOMER, SYNPCCP_2206, MetaCyc_GJOT_2246_MONOMER, SYNPCCP_1814, SYNPCCP_2363, MetaCyc_GJOT_1838_MONOMER, MetaCyc_GJOT_2406_MONOMER, SYNPCCP_2868, MetaCyc_GJOT_2916_MONOMER, SYNPCCP_1849, MetaCyc_GJOT_1873_MONOMER, SYNPCCP_2252, SYNPCCP_2392, MetaCyc_GJOT_2294_MONOMER, MetaCyc_GJOT_2436_MONOMER, SYNPCCP_1333, MetaCyc_GJOT_1350_MONOMER, SYNPCCP_0652, MetaCyc_GJOT_660_MONOMER, SYNPCCP_2406, MetaCyc_GJOT_2450_MONOMER, SYNPCCP_2916, MetaCyc_GJOT_2966_MONOMER, SYNPCCP_1950, MetaCyc_GJOT_1978_MONOMER, SYNPCCP_0908, MetaCyc_GJOT_919_MONOMER, SYNPCCP_0726, MetaCyc_GJOT_735_MONOMER, SYNPCCP_2595, MetaCyc_GJOT_2642_MONOMER, SYNPCCP_1123, MetaCyc_GJOT_1138_MONOMER, SYNPCCP_0592, SYNPCCP_0595, MetaCyc_GJOT_603_MONOMER, MetaCyc_GJOT_600_MONOMER, SYNPCCP_1431, MetaCyc_GJOT_1449_MONOMER, SYNPCCP_1023, SYNPCCP_1733, SYNPCCP_2828, MetaCyc_GJOT_1036_MONOMER, MetaCyc_GJOT_1757_MONOMER